Ascorbate and aldarate metabolism in Salmonella enterica subsp enterica serovar Montevideo str 80959 06
Subsystem of AGORA2 Salmonella enterica subsp enterica serovar Montevideo str 80959 06, a genome-scale metabolic model of Salmonella enterica subsp enterica serovar Montevideo str 80959 06, version 2.01. It holds 6 reactions and 4 genes.

1. L-ascorbate 6-phosphate lactonase, EC 3.1.1.-
   L-ascorbate-6-phosphate + H2O -> 3-keto-L-gulonate-6-phosphate + H+  (cytosol)
   Genes: SEEM906_RS31570

2. galactarate dehydratase, EC 4.2.1.42
   D-Galactarate -> 5-Dehydro-4-deoxy-D-glucarate + H2O  (cytosol)
   Genes: SEEM906_RS27225

3. 5-dehydro-4-deoxyglucarate aldolase, EC 4.1.2.20
   5-Dehydro-4-deoxy-D-glucarate -> 2-Hydroxy-3-oxopropanoate + Pyruvate  (cytosol)
   Genes: SEEM906_RS27230

4. 2-dehydro-3-deoxyglucarate aldolase (EC 4.1.2.20)
   2-Hydroxy-3-oxopropanoate + Pyruvate <-> 2-Dehydro-3-deoxy-D-glucarate  (cytosol)
   Genes: SEEM906_RS27230

5. glucarate dehydratase, EC 4.2.1.40
   D-glucarate(2-) -> 5-Dehydro-4-deoxy-D-glucarate + H2O  (cytosol)
   Genes: SEEM906_RS24705

6. D-glucarate hydro-lyase, EC 4.2.1.40
   D-glucarate(2-) -> 2-Dehydro-3-deoxy-D-glucarate + H2O  (cytosol)
   Genes: SEEM906_RS24705